One subsystem of BP (cumbof/muODE), a genome-scale metabolic model of an organism or community that the file does not name: 41 reactions and 7 genes.

- 2-Oxoglutarate + L-Leucine <=> L-Glutamate + 4MOP in the cytosol. L-Leucine:2-oxoglutarate aminotransferase (EC 2.6.1.42), encoded by ABXX02000003_1_161.
- 2-Oxoglutarate + L-Valine <=> L-Glutamate + 3-Methyl-2-oxobutanoate in the cytosol. L-Valine:2-oxoglutarate aminotransferase (EC 2.6.1.42), encoded by ABXX02000003_1_161.
- 2-Oxoglutarate + L-Isoleucine <=> L-Glutamate + 3MOP in the cytosol. L-Isoleucine:2-oxoglutarate aminotransferase (EC 2.6.1.42), encoded by ABXX02000003_1_161.
- H+ + NADH + But-2-enoyl-[acyl-carrier protein] => NAD + Butyryl-ACP in the cytosol. Butyryl-[acyl-carrier protein]:malonyl-CoA C-acyltransferase(decarboxylating, oxoacyl- and enoyl-reducing) (EC 2.3.1.85, 2.3.1.86), encoded by ABXX02000001_1_355 or ABXX02000003_1_138 or ABXX02000003_1_200 or ABXX02000003_1_322 or ABXX02000005_1_97.
- H+ + Butyryl-ACP + Malonyl-acyl-carrierprotein- => CO2 + 3-Oxohexanoyl-[acp] + ACP in the cytosol. butyryl-[acyl-carrier protein]:malonyl-[acyl-carrier-protein] C-acyltransferase (decarboxylating) (EC 2.3.1.85, 2.3.1.86), encoded by ABXX02000003_1_138 or ABXX02000003_1_200 or ABXX02000003_1_322 or ABXX02000005_1_97.
- NADP + D-3-Hydroxyhexanoyl-[acp] <=> H+ + NADPH + 3-Oxohexanoyl-[acp] in the cytosol. (3R)-3-Hydroxyhexanoyl-[acyl-carrier-protein]:NADP+ oxidoreductase (EC 2.3.1.85, 2.3.1.86), encoded by ABXX02000001_1_355 or ABXX02000003_1_138 or ABXX02000003_1_200 or ABXX02000003_1_322 or ABXX02000005_1_97.
- H+ + NADH + (2E)-Dodecenoyl-[acp] => NAD + Dodecanoyl-ACP in the cytosol. Dodecanoyl-[acyl-carrier protein]:malonyl-CoA C-acyltransferase(decarboxylating, oxoacyl- and enoyl-reducing) (EC 2.3.1.85, 2.3.1.86), encoded by ABXX02000001_1_355 or ABXX02000003_1_138 or ABXX02000003_1_200 or ABXX02000003_1_322 or ABXX02000005_1_97.
- H+ + Dodecanoyl-ACP + Malonyl-acyl-carrierprotein- => CO2 + 3-oxotetradecanoyl-acp + ACP in the cytosol. dodecanoyl-[acyl-carrier-protein]:malonyl-[acyl-carrier-protein] C-acyltransferase (decarboxylating) (EC 2.3.1.85, 2.3.1.86), encoded by ABXX02000003_1_138 or ABXX02000003_1_200 or ABXX02000003_1_322 or ABXX02000005_1_97.
- NADP + HMA <=> H+ + NADPH + 3-oxotetradecanoyl-acp in the cytosol. (3R)-3-Hydroxytetradecanoyl-[acyl-carrier-protein]:NADP+ oxidoreductase (EC 2.3.1.85, 2.3.1.86), encoded by ABXX02000001_1_355 or ABXX02000003_1_138 or ABXX02000003_1_200 or ABXX02000003_1_322 or ABXX02000005_1_97.
- H2O + Dodecanoyl-ACP => H+ + ACP + ddca in the cytosol. Dodecanoyl-[acyl-carrier-protein] hydrolase (EC 3.1.2.21), encoded by ABXX02000002_1_415.
- D-3-Hydroxyhexanoyl-[acp] <=> H2O + (2E)-Hexenoyl-[acp] in the cytosol. (3R)-3-Hydroxybutanoyl-[acyl-carrier-protein] hydro-lyase (EC 2.3.1.85, 2.3.1.86), encoded by ABXX02000001_1_355 or ABXX02000003_1_138 or ABXX02000003_1_200 or ABXX02000003_1_322 or ABXX02000005_1_97.
- H+ + NADH + (2E)-Hexenoyl-[acp] => NAD + Hexanoyl-ACP in the cytosol. Hexanoyl-[acyl-carrier protein]:malonyl-CoA C-acyltransferase(decarboxylating, oxoacyl- and enoyl-reducing) (EC 2.3.1.85, 2.3.1.86), encoded by ABXX02000001_1_355 or ABXX02000003_1_138 or ABXX02000003_1_200 or ABXX02000003_1_322 or ABXX02000005_1_97.
- H+ + Hexanoyl-ACP + Malonyl-acyl-carrierprotein- => CO2 + 3-oxooctanoyl-acp + ACP in the cytosol. hexanoyl-[acyl-carrier protein]:malonyl-[acyl-carrier-protein] C-acyltransferase (decarboxylating) (EC 2.3.1.85, 2.3.1.86), encoded by ABXX02000003_1_138 or ABXX02000003_1_200 or ABXX02000003_1_322 or ABXX02000005_1_97.
- NADP + (R)-3-Hydroxyoctanoyl-[acyl-carrier protein] <=> H+ + NADPH + 3-oxooctanoyl-acp in the cytosol. (3R)-3-Hydroxyoctanoyl-[acyl-carrier-protein]:NADP+ oxidoreductase (EC 2.3.1.85, 2.3.1.86), encoded by ABXX02000001_1_355 or ABXX02000003_1_138 or ABXX02000003_1_200 or ABXX02000003_1_322 or ABXX02000005_1_97.
- H+ + NADPH + (2E)-Hexenoyl-[acp] => NADP + Hexanoyl-ACP in the cytosol. Hexanoyl-[acyl-carrier protein]:oxoacyl- and enoyl-reducing and thioester-hydrolysing) (EC 2.3.1.85, 2.3.1.86), encoded by ABXX02000001_1_355 or ABXX02000003_1_138 or ABXX02000003_1_200 or ABXX02000003_1_322 or ABXX02000005_1_97.
- R-3-hydroxypalmitoyl-acyl-carrierprotein- <=> H2O + (2E)-Hexadecenoyl-[acp] in the cytosol. (3R)-3-Hydroxypalmitoyl-[acyl-carrier-protein] hydro-lyase (EC 2.3.1.85, 2.3.1.86), encoded by ABXX02000001_1_355 or ABXX02000003_1_138 or ABXX02000003_1_200 or ABXX02000003_1_322 or ABXX02000005_1_97.
- H+ + NADH + (2E)-Hexadecenoyl-[acp] => NAD + hexadecanoyl-acp in the cytosol. Hexadecanoyl-[acyl-carrier protein]:malonyl-CoA C-acyltransferase(decarboxylating, oxoacyl- and enoyl-reducing) (EC 2.3.1.85, 2.3.1.86), encoded by ABXX02000001_1_355 or ABXX02000003_1_138 or ABXX02000003_1_200 or ABXX02000003_1_322 or ABXX02000005_1_97.
- H+ + NADPH + (2E)-Hexadecenoyl-[acp] => NADP + hexadecanoyl-acp in the cytosol. Hexadecanoyl-[acyl-carrier protein:malonyl-CoA C-acyltransferase(decarboxylating, oxoacyl- and enoyl-reducing and thioester-hydrolysing) (EC 2.3.1.85, 2.3.1.86), encoded by ABXX02000001_1_355 or ABXX02000003_1_138 or ABXX02000003_1_200 or ABXX02000003_1_322 or ABXX02000005_1_97.
- (R)-3-Hydroxyoctanoyl-[acyl-carrier protein] => H2O + (2E)-Octenoyl-[acp] in the cytosol. (3R)-3-Hydroxybutanoyl-[acyl-carrier-protein] hydro-lyase (EC 2.3.1.85, 2.3.1.86), encoded by ABXX02000001_1_355 or ABXX02000003_1_138 or ABXX02000003_1_200 or ABXX02000003_1_322 or ABXX02000005_1_97.
- H+ + NADH + (2E)-Octenoyl-[acp] => NAD + Octanoyl-ACP in the cytosol. Octanoyl-[acyl-carrier protein]:malonyl-CoA C-acyltransferase(decarboxylating, oxoacyl- and enoyl-reducing) (EC 2.3.1.85, 2.3.1.86), encoded by ABXX02000001_1_355 or ABXX02000003_1_138 or ABXX02000003_1_200 or ABXX02000003_1_322 or ABXX02000005_1_97.
- H+ + Octanoyl-ACP + Malonyl-acyl-carrierprotein- => CO2 + 3-oxodecanoyl-acp + ACP in the cytosol. Octanoyl-[acyl-carrier protein]:malonyl-[acyl-carrier-protein] C-acyltransferase (decarboxylating) (EC 2.3.1.85, 2.3.1.86), encoded by ABXX02000003_1_138 or ABXX02000003_1_200 or ABXX02000003_1_322 or ABXX02000005_1_97.
- H+ + NADPH + 3-oxodecanoyl-acp => NADP + (R)-3-Hydroxydecanoyl-[acyl-carrier protein] in the cytosol. (3R)-3-Hydroxydecanoyl-[acyl-carrier-protein]:NADP+ oxidoreductase (EC 2.3.1.85, 2.3.1.86), encoded by ABXX02000001_1_355 or ABXX02000003_1_138 or ABXX02000003_1_200 or ABXX02000003_1_322 or ABXX02000005_1_97.
- (R)-3-Hydroxydecanoyl-[acyl-carrier protein] <=> H2O + (2E)-Decenoyl-[acp] in the cytosol. (3R)-3-Hydroxybutanoyl-[acyl-carrier-protein] hydro-lyase (EC 2.3.1.85, 2.3.1.86), encoded by ABXX02000001_1_355 or ABXX02000003_1_138 or ABXX02000003_1_200 or ABXX02000003_1_322 or ABXX02000005_1_97.
- H+ + NADH + (2E)-Decenoyl-[acp] => NAD + Decanoyl-ACP in the cytosol. Decanoyl-[acyl-carrier protein]:malonyl-CoA C-acyltransferase(decarboxylating, oxoacyl- and enoyl-reducing) (EC 2.3.1.85, 2.3.1.86), encoded by ABXX02000001_1_355 or ABXX02000003_1_138 or ABXX02000003_1_200 or ABXX02000003_1_322 or ABXX02000005_1_97.
- H+ + Decanoyl-ACP + Malonyl-acyl-carrierprotein- => CO2 + 3-oxododecanoyl-acp + ACP in the cytosol. Decanoyl-[acyl-carrier protein]:malonyl-[acyl-carrier-protein] C-acyltransferase (decarboxylating) (EC 2.3.1.85, 2.3.1.86), encoded by ABXX02000003_1_138 or ABXX02000003_1_200 or ABXX02000003_1_322 or ABXX02000005_1_97.
- NADP + D-3-Hydroxydodecanoyl-[acp] <=> H+ + NADPH + 3-oxododecanoyl-acp in the cytosol. (3R)-3-Hydroxydodecanoyl-[acyl-carrier-protein]:NADP+ oxidoreductase (EC 2.3.1.85, 2.3.1.86), encoded by ABXX02000001_1_355 or ABXX02000003_1_138 or ABXX02000003_1_200 or ABXX02000003_1_322 or ABXX02000005_1_97.
- H2O + Decanoyl-ACP => H+ + ACP + Decanoate in the cytosol. fatty-acyl-ACP hydrolase (EC 3.1.2.14), no gene assigned.
- H+ + NADPH + (2E)-Decenoyl-[acp] => NADP + Decanoyl-ACP in the cytosol. Decanoyl-[acyl-carrier protein]:malonyl-CoA C-acyltransferase(decarboxylating, oxoacyl- and enoyl-reducing and thioester-hydrolysing) (EC 2.3.1.85, 2.3.1.86), encoded by ABXX02000001_1_355 or ABXX02000003_1_138 or ABXX02000003_1_200 or ABXX02000003_1_322 or ABXX02000005_1_97.
- H2O + Octanoyl-ACP => H+ + ACP + octanoate in the cytosol. fatty-acyl-ACP hydrolase (EC 3.1.2.14), no gene assigned.
- H+ + NADPH + (2E)-Octenoyl-[acp] => NADP + Octanoyl-ACP in the cytosol. Octanoyl-[acyl-carrier protein]:malonyl-CoA C-acyltransferase(decarboxylating, oxoacyl- and enoyl-reducing and thioester-hydrolysing) (EC 2.3.1.85, 2.3.1.86), encoded by ABXX02000001_1_355 or ABXX02000003_1_138 or ABXX02000003_1_200 or ABXX02000003_1_322 or ABXX02000005_1_97.
- HMA <=> H2O + (2E)-Tetradecenoyl-[acp] in the cytosol. (3R)-3-Hydroxypalmitoyl-[acyl-carrier-protein] hydro-lyase (EC 2.3.1.85, 2.3.1.86), encoded by ABXX02000001_1_355 or ABXX02000003_1_138 or ABXX02000003_1_200 or ABXX02000003_1_322 or ABXX02000005_1_97.
- H+ + NADH + (2E)-Tetradecenoyl-[acp] => NAD + Myristoyl-ACP in the cytosol. Tetradecanoyl-[acyl-carrier protein]:malonyl-CoA C-acyltransferase(decarboxylating, oxoacyl- and enoyl-reducing) (EC 2.3.1.85, 2.3.1.86), encoded by ABXX02000001_1_355 or ABXX02000003_1_138 or ABXX02000003_1_200 or ABXX02000003_1_322 or ABXX02000005_1_97.
- H+ + Myristoyl-ACP + Malonyl-acyl-carrierprotein- => CO2 + 3-oxohexadecanoyl-acp + ACP in the cytosol. Tetradecanoyl-[acyl-carrier protein]:malonyl-[acyl-carrier-protein] C-acyltransferase (decarboxylating) (EC 2.3.1.85, 2.3.1.86), encoded by ABXX02000003_1_138 or ABXX02000003_1_200 or ABXX02000003_1_322 or ABXX02000005_1_97.
- NADP + R-3-hydroxypalmitoyl-acyl-carrierprotein- <=> H+ + NADPH + 3-oxohexadecanoyl-acp in the cytosol. (3R)-3-Hydroxypalmitoyl-[acyl-carrier-protein]:NADP+ oxidoreductase (EC 2.3.1.85, 2.3.1.86), encoded by ABXX02000001_1_355 or ABXX02000003_1_138 or ABXX02000003_1_200 or ABXX02000003_1_322 or ABXX02000005_1_97.
- H2O + Myristoyl-ACP => H+ + ACP + Myristic acid in the cytosol. fatty-acyl-ACP hydrolase (EC 3.1.2.14), no gene assigned.
- H+ + NADPH + (2E)-Tetradecenoyl-[acp] => NADP + Myristoyl-ACP in the cytosol. Tetradecanoyl-[acyl-carrier protein]:malonyl-CoA C-acyltransferase(decarboxylating, oxoacyl- and enoyl-reducing and thioester-hydrolysing) (EC 2.3.1.85, 2.3.1.86), encoded by ABXX02000001_1_355 or ABXX02000003_1_138 or ABXX02000003_1_200 or ABXX02000003_1_322 or ABXX02000005_1_97.
- NADP + (R)-3-Hydroxybutanoyl-[acyl-carrier protein] <=> H+ + NADPH + Acetoacetyl-ACP in the cytosol. (3R)-3-Hydroxybutanoyl-[acyl-carrier protein]:NADP+ oxidoreductase (EC 2.3.1.85, 2.3.1.86), encoded by ABXX02000001_1_355 or ABXX02000003_1_138 or ABXX02000003_1_200 or ABXX02000003_1_322 or ABXX02000005_1_97.
- H+ + Malonyl-acyl-carrierprotein- + Acetyl-ACP => CO2 + Acetoacetyl-ACP + ACP in the cytosol. Acyl-[acyl-carrier-protein]:malonyl-[acyl-carrier-protein] C-acyltransferase (decarboxylating) (EC 2.3.1.85, 2.3.1.86), encoded by ABXX02000003_1_138 or ABXX02000003_1_200 or ABXX02000003_1_322 or ABXX02000005_1_97.
- H+ + NADPH + (2E)-Dodecenoyl-[acp] => NADP + Dodecanoyl-ACP in the cytosol. Dodecanoyl-[acyl-carrier protein]: malonyl-CoA C-acyltransferase(decarboxylating, oxoacyl- and enoyl-reducing and thioester-hydrolysing) (EC 2.3.1.85, 2.3.1.86), encoded by ABXX02000001_1_355 or ABXX02000003_1_138 or ABXX02000003_1_200 or ABXX02000003_1_322 or ABXX02000005_1_97.
- H2O + Octadecanoyl-ACP => H+ + ACP + ocdca in the cytosol. fatty-acyl-ACP hydrolase (EC 3.1.2.14), no gene assigned.
- H2O + Stearoyl-[acyl-carrier protein] => H+ + ACP + ocdca in the cytosol. RXN-9548 (EC 3.1.2.14), no gene assigned.

Subsystem: odd iso-branched-chain fatty acid biosynthesis